AGORA 1.03 Ochrobactrum intermedium LMG 3301: Naphthalene degradation
Organism: Ochrobactrum intermedium LMG 3301
3 reactions and 1 gene.

reaction | equation | compartment | EC | gene rule | PMID
HSNOOX: salicylate,NADH:oxygen oxidoreductase | 4-Hydroxymethylsalicylate + 2 H+ + NADH + O2 <=> 4-Hydroxymethylcatechol + CO2 + H2O + NAD+ | cytosol | - | g.2725.peg.4473 | -
MCREAOOX: salicylate,NADH:oxygen oxidoreductase | 2 H+ + m-Cresotic acid + NADH + O2 => 4-Methylcatechol + CO2 + H2O + NAD+ | cytosol | - | g.2725.peg.4473 | -
SNOOX: salicylate,NADH:oxygen oxidoreductase | 3-Methylsalicylate + 2 H+ + NADH + O2 => 3-Methylcatechol + CO2 + H2O + NAD+ | cytosol | - | g.2725.peg.4473 | -